One subsystem of AGORA2 Pseudomonas fluorescens LMG 5329, a genome-scale metabolic model of Pseudomonas fluorescens LMG 5329, version 2.01: 11 reactions and 13 genes.
Reactions are grouped by the subsystem they have in other AGORA2 strains.

1. D-Fructose 1-Phosphate D-Glyceraldehyde-3-Phosphate-Lyase, EC 4.1.2.13
   D-Fructose 1-phosphate <-> Dihydroxyacetone phosphate + D-Glyceraldehyde  (cytoplasm)
   Genes: K814_RS13295

2. Hexokinase (D-Mannose:ATP), EC 2.7.1.1, 2.7.1.7
   ATP + D-Mannose -> ADP + proton + D-Mannose 6-phosphate  (cytoplasm)

3. Mannose-6-Phosphate Isomerase, EC 5.3.1.8
   D-Mannose 6-phosphate <-> D-Fructose 6-phosphate  (cytoplasm)
   Genes: K814_RS07170 or K814_RS01625 or K814_RS21645 or K814_RS06015

4. mannitol-1-phosphate 5-dehydrogenase, EC 1.1.1.17
   D-Mannitol 1-phosphate + Nicotinamide adenine dinucleotide <-> D-Fructose 6-phosphate + proton + Nicotinamide adenine dinucleotide - reduced  (cytoplasm)

5. Phosphomannomutase, EC 5.4.2.8
   D-Mannose 1-phosphate <-> D-Mannose 6-phosphate  (cytoplasm)
   Genes: K814_RS26355

6. Mannose-1-Phosphate Guanylyltransferase (GDP), EC 2.7.7.22
   GDP + proton + D-Mannose 1-phosphate -> GDP-alpha-D-mannose(2-) + hydrogenphosphate  (cytoplasm)
   Genes: K814_RS07170 or K814_RS21645

7. GDP-D-mannose:NAD+ 6-oxidoreductase, EC 1.1.1.132
   GDP-alpha-D-mannose(2-) + Water + 2 Nicotinamide adenine dinucleotide <-> GDP-D-mannuronate + 3 proton + 2 Nicotinamide adenine dinucleotide - reduced  (cytoplasm)
   Genes: K814_RS07115

8. D-mannitol dehydrogenase, EC 1.1.1.67, 1.1.1.11
   D-Mannitol + Nicotinamide adenine dinucleotide <-> D-Fructose + proton + Nicotinamide adenine dinucleotide - reduced  (cytoplasm)
   Genes: K814_RS10035 or K814_RS06275

9. Hexokinase (D-Fructose:ATP), EC 2.7.1.1, 2.7.1.4
   ATP + D-Fructose -> ADP + D-Fructose 6-phosphate + proton  (cytoplasm)
   Genes: K814_RS10030 or K814_RS06265

10. xylose isomerase, EC 5.3.1.5
   D-glucose <-> D-Fructose  (cytoplasm)
   Genes: K814_RS24110

11. D-Sorbitol Dehydrogenase (D-Fructose Producing), EC 1.1.1.14, 1.1.1.15
   Nicotinamide adenine dinucleotide + D-glucitol -> D-Fructose + proton + Nicotinamide adenine dinucleotide - reduced  (cytoplasm)
   Genes: K814_RS03525

Subsystem: Fructose and mannose metabolism